D-galacturonate degradation I in an organism or community that the file does not name
Subsystem of R_gnavus (DriesClose/Validation-PaRMMoSaHN), a genome-scale metabolic model of an organism or community that the file does not name. It holds 11 reactions and 9 genes.

- Glucuronate <-> D-Fructuronate in the cytosol. D-glucuronate aldose-ketose-isomerase (EC 5.3.1.12), encoded by BPNJPA_09850 or BPNJPA_12415. KEGG R01482; MetaNetX MNXR100468.
- beta-D-Glucuronic acid <-> D-Fructuronate in the cytosol. D-glucuronate aldose-ketose-isomerase (EC 5.3.1.12), encoded by BPNJPA_09850 or BPNJPA_12415.
- D-Altronate -> H2O + 2-keto-3-deoxygluconate in the cytosol. D-altronate hydro-lyase (2-dehydro-3-deoxy-D-gluconate-forming) (EC 4.2.1.7), encoded by BPNJPA_09855. MetaNetX MNXR95791.
- ATP + 2-keto-3-deoxygluconate -> H+ + ADP + 2-Keto-3-deoxy-6-phosphogluconate in the cytosol. ATP:2-dehydro-3-deoxy-D-gluconate 6-phosphotransferase (EC 2.7.1.178, 2.7.1.45), encoded by BPNJPA_12330 or BPNJPA_14300. MetaNetX MNXR97216.
- 2-Keto-3-deoxy-6-phosphogluconate <-> Pyruvate + Glyceraldehyde3-phosphate in the cytosol. 2-dehydro-3-deoxy-D-gluconate-6-phosphate D-glyceraldehyde-3-phosphate-lyase (EC 4.1.2.55, 4.1.2.14), encoded by BPNJPA_12335. KEGG R05605; MetaNetX MNXR97897.
- 2-Dehydro-3-deoxy-D-galactonate 6-phosphate <-> Pyruvate + Glyceraldehyde3-phosphate in the cytosol. 2-dehydro-3-deoxy-D-galactonate-6-phosphate D-glyceraldehyde-3-phosphate-lyase (pyruvate-forming) (EC 4.1.2.55, 4.1.2.14), encoded by BPNJPA_12335. KEGG R01064; MetaNetX MNXR97220.
- (2R)-2-hydroxy-4-oxopentanedioate <-> Pyruvate + Glyoxalate in the cytosol. D-4-Hydroxy-2-oxoglutarate glyoxylate-lyase (EC 4.1.1.112, 4.1.1.3, 7.2.4.2), encoded by BPNJPA_07125 and BPNJPA_07130.
- ATP + 2-keto-3-deoxygluconate -> H+ + ADP + 2-Dehydro-3-deoxy-D-galactonate 6-phosphate in the cytosol. ATP:2-dehydro-3-deoxy-D-gluconate 6-phosphotransferase (EC 2.7.1.178, 2.7.1.45), encoded by BPNJPA_12330 or BPNJPA_14300.
- D-Galacturonate <-> D-Tagaturonate in the cytosol. D-Galacturonate aldose-ketose-isomerase (EC 5.3.1.12), encoded by BPNJPA_09850 or BPNJPA_12415. KEGG R01983; MetaNetX MNXR100469.
- NAD + D-Altronate <-> H+ + NADH + D-Tagaturonate in the cytosol. D-Altronate:NAD+ 3-oxidoreductase (EC 1.1.1.58), encoded by BPNJPA_09860. KEGG R02555; MetaNetX MNXR104710.
- galacturonate <-> D-Tagaturonate in the cytosol. D-Galacturonate aldose-ketose-isomerase (EC 5.3.1.12), encoded by BPNJPA_09850 or BPNJPA_12415.